A KEGG organism pathway
Organism: Setaria italica (foxtail millet) (Eukaryotes > Plants > Monocots > Grass family) (part 3 of 6)
Derived from the reference map by orthology, which does not show that the pathway is active here.

[Reaction sequence 30]
1. Dimethylallyl diphosphate + Isopentenyl diphosphate <=> Geranyl diphosphate. Dimethylallyl diphosphate + Isopentenyl diphosphate <=> Diphosphate + Geranyl diphosphate (R01658, EC 2.5.1.1). Catalysed by farnesyl diphosphate synthase: 101756726, 101765568, 101784161; geranylgeranyl diphosphate synthase, type II: 101763054, 101773288, 101781099; geranyl diphosphate synthase: 101766500, 101771388, 101774905.
2. Geranyl diphosphate + Isopentenyl diphosphate <=> trans,trans-Farnesyl diphosphate. Geranyl diphosphate + Isopentenyl diphosphate <=> Diphosphate + trans,trans-Farnesyl diphosphate (R02003, EC 2.5.1.10). Catalysed by farnesyl diphosphate synthase: 101756726, 101765568, 101784161; geranylgeranyl diphosphate synthase, type II: 101763054, 101773288, 101781099.
3. trans,trans-Farnesyl diphosphate + Isopentenyl diphosphate <=> Geranylgeranyl diphosphate. trans,trans-Farnesyl diphosphate + Isopentenyl diphosphate <=> Diphosphate + Geranylgeranyl diphosphate (R02061, EC 2.5.1.29). Catalysed by geranylgeranyl diphosphate synthase, type II: 101763054, 101773288, 101781099.

[Reaction sequence 31]
1. Chorismate <=> Prephenate (R01715, EC 5.4.99.5). Catalysed by chorismate mutase: 101756378, 101783394, 101785830.
2. Prephenate <=> L-Arogenate. Oxaloacetate + L-Arogenate <=> L-Aspartate + Prephenate (R01731, EC 2.6.1.78). Catalysed by bifunctional aspartate aminotransferase and glutamate/aspartate-prephenate aminotransferase: 101768098.
3. L-Arogenate <=> L-Tyrosine. L-Arogenate + NADP+ <=> L-Tyrosine + CO2 + NADPH + H+ (R00733, EC 1.3.1.78). Catalysed by arogenate dehydrogenase (NADP+), plant: 101769617, 101776886, 106804311.

[Reaction sequence 32]
1. Naringenin <=> Dihydrokaempferol. Naringenin + 2-Oxoglutarate + Oxygen <=> Dihydrokaempferol + Succinate + CO2 (R02444, EC 1.14.11.9). Catalysed by naringenin 3-dioxygenase: 101777126.
2. Dihydrokaempferol <=> cis-3,4-Leucopelargonidin. cis-3,4-Leucopelargonidin + NADP+ <=> Dihydrokaempferol + NADPH + H+ (R03123, EC 1.1.1.219). Catalysed by bifunctional dihydroflavonol 4-reductase/flavanone 4-reductase: 101769770.
3. cis-3,4-Leucopelargonidin <=> Pelargonidin. cis-3,4-Leucopelargonidin + 2-Oxoglutarate + Oxygen <=> Pelargonidin + Succinate + CO2 + 2 H2O (R04276, EC 1.14.20.4). Catalysed by anthocyanidin synthase: 101754899.

[Reaction sequence 33]
1. L-Serine <=> O-Acetyl-L-serine. L-Serine + Acetyl-CoA <=> O-Acetyl-L-serine + CoA (R00586, EC 2.3.1.30). Catalysed by serine O-acetyltransferase: 101762447, 101768268, 101774345, 101781850.
2. O-Acetyl-L-serine + Hydrogen sulfide <=> L-Cysteine. O-Acetyl-L-serine + Hydrogen sulfide <=> L-Cysteine + Acetate (R00897, EC 2.5.1.47). Catalysed by cysteine synthase: 101753657, 101754469, 101756742, 101761570, 101767749, 101769344, 101785643, 101786048, 101786348; L-3-cyanoalanine synthase/ cysteine synthase: 101779131.

[Reaction sequence 34]
1. Homogentisate + all-trans-Nonaprenyl diphosphate <=> 2-Methyl-6-solanyl-1,4-benzoquinol. Homogentisate + all-trans-Nonaprenyl diphosphate <=> 2-Methyl-6-solanyl-1,4-benzoquinol + Diphosphate + CO2 (R08782, EC 2.5.1.117). Catalysed by homogentisate solanesyltransferase: 101756828.
2. 2-Methyl-6-solanyl-1,4-benzoquinol <=> Plastoquinol-9. S-Adenosyl-L-methionine + 2-Methyl-6-solanyl-1,4-benzoquinol <=> S-Adenosyl-L-homocysteine + Plastoquinol-9 (R10709, EC 2.1.1.295). Catalysed by MPBQ/MSBQ methyltransferase: 101777009.

[Reaction sequence 35 (genes listed for only part of it)]
1. 5-Phospho-alpha-D-ribose 1-diphosphate <=> 1-(5-Phospho-D-ribosyl)-ATP. 1-(5-Phospho-D-ribosyl)-ATP + Diphosphate <=> ATP + 5-Phospho-alpha-D-ribose 1-diphosphate (R01071, EC 2.4.2.17). Catalysed by ATP phosphoribosyltransferase: 101768944, 101786519.
2. 1-(5-Phospho-D-ribosyl)-ATP <=> Phosphoribosyl-AMP. Reaction R04035. No gene is listed for this step.
3. Phosphoribosyl-AMP <=> 5-(5-Phospho-D-ribosylaminoformimino)-1-(5-phosphoribosyl)-imidazole-4-carboxamide. Reaction R04037. No gene is listed for this step.
4. 5-(5-Phospho-D-ribosylaminoformimino)-1-(5-phosphoribosyl)-imidazole-4-carboxamide <=> N-(5'-Phospho-D-1'-ribulosylformimino)-5-amino-1-(5''-phospho-D-ribosyl)-4-imidazolecarboxamide (R04640, EC 5.3.1.16). Catalysed by phosphoribosylformimino-5-aminoimidazole carboxamide ribotide isomerase: 101769584.
5. N-(5'-Phospho-D-1'-ribulosylformimino)-5-amino-1-(5''-phospho-D-ribosyl)-4-imidazolecarboxamide <=> D-erythro-1-(Imidazol-4-yl)glycerol 3-phosphate. N-(5'-Phospho-D-1'-ribulosylformimino)-5-amino-1-(5''-phospho-D-ribosyl)-4-imidazolecarboxamide + L-Glutamine <=> D-erythro-1-(Imidazol-4-yl)glycerol 3-phosphate + 1-(5'-Phosphoribosyl)-5-amino-4-imidazolecarboxamide + L-Glutamate (R04558, EC 4.3.2.10). Catalysed by imidazole glycerol-phosphate synthase: 101781742.
6. D-erythro-1-(Imidazol-4-yl)glycerol 3-phosphate <=> 3-(Imidazol-4-yl)-2-oxopropyl phosphate. D-erythro-1-(Imidazol-4-yl)glycerol 3-phosphate <=> 3-(Imidazol-4-yl)-2-oxopropyl phosphate + H2O (R03457, EC 4.2.1.19). Catalysed by imidazoleglycerol-phosphate dehydratase: 101756426.
7. 3-(Imidazol-4-yl)-2-oxopropyl phosphate <=> L-Histidinol phosphate. L-Histidinol phosphate + 2-Oxoglutarate <=> 3-(Imidazol-4-yl)-2-oxopropyl phosphate + L-Glutamate (R03243, EC 2.6.1.9). Catalysed by histidinol-phosphate aminotransferase: 101765452.
8. L-Histidinol phosphate <=> L-Histidinol. L-Histidinol phosphate + H2O <=> L-Histidinol + Orthophosphate (R03013, EC 3.1.3.15). Catalysed by inositol-phosphate phosphatase / L-galactose 1-phosphate phosphatase / histidinol-phosphatase: 101782298.
9. L-Histidinol <=> L-Histidinal. L-Histidinol + NAD+ <=> L-Histidinal + NADH + H+ (R03012, EC 1.1.1.23). Catalysed by histidinol dehydrogenase: 101767832.
10. L-Histidinal <=> L-Histidine. L-Histidinal + H2O + NAD+ <=> L-Histidine + NADH + H+ (R01163, EC 1.1.1.23). Catalysed by histidinol dehydrogenase: 101767832.

[Reaction sequence 36 (genes listed for only part of it)]
1. L-Glutamyl-tRNA(Glu) <=> (S)-4-Amino-5-oxopentanoate. Reaction R04109 (101762832), as in step 2 of reaction sequence 8.
2. (S)-4-Amino-5-oxopentanoate <=> 5-Aminolevulinate. Reaction R02272 (101775096), as in step 3 of reaction sequence 8.
3. 5-Aminolevulinate <=> Porphobilinogen. Reaction R00036 (101755545), as in step 4 of reaction sequence 8.
4. Porphobilinogen <=> Hydroxymethylbilane. Reaction R00084 (101760178), as in step 5 of reaction sequence 8.
5. Hydroxymethylbilane <=> Uroporphyrinogen III. Reaction R03165 (101763667, 101783745), as in step 6 of reaction sequence 8.
6. Uroporphyrinogen III <=> Precorrin 2. 2 S-Adenosyl-L-methionine + Uroporphyrinogen III <=> 2 S-Adenosyl-L-homocysteine + Precorrin 2 (R03194, EC 2.1.1.107). Catalysed by uroporphyrin-III C-methyltransferase: 101764083, 101775082, 101781750.
7. Precorrin 2 <=> Sirohydrochlorin. Reaction R03947. No gene is listed for this step.
8. Sirohydrochlorin <=> Siroheme. Siroheme + 2 H+ <=> Fe2+ + Sirohydrochlorin (R02864, EC 4.99.1.4). Catalysed by sirohydrochlorin ferrochelatase: 101756522.

[Reaction sequence 37 (genes listed for only part of it)]
1. Campesterol <=> 22alpha-Hydroxy-campesterol. Campesterol + Oxygen + [Reduced NADPH---hemoprotein reductase] <=> 22alpha-Hydroxy-campesterol + [Oxidized NADPH---hemoprotein reductase] + H2O (R07445, EC 1.14.14.178). Catalysed by steroid 22S-hydroxylase: 101770693; steroid 22S-hydroxylase: 101768860, 101769663.
2. 22alpha-Hydroxy-campesterol <=> (22S)-22-Hydroxycampest-4-en-3-one. 22alpha-Hydroxy-campesterol + [Reduced NADPH---hemoprotein reductase] + Oxygen <=> (22S)-22-Hydroxycampest-4-en-3-one + [Oxidized NADPH---hemoprotein reductase] + 2 H2O (R07446, EC 1.14.19.79). Catalysed by 3beta,22alpha-dihydroxysteroid 3-dehydrogenase: 101755217, 101768081.
3. (22S)-22-Hydroxycampest-4-en-3-one <=> 22alpha-Hydroxy-5alpha-campestan-3-one. (22S)-22-Hydroxycampest-4-en-3-one + NADPH + H+ <=> 22alpha-Hydroxy-5alpha-campestan-3-one + NADP+ (R07447, EC 1.3.1.22). Catalysed by steroid 5-alpha-reductase: 101786218.
4. 22alpha-Hydroxy-5alpha-campestan-3-one <=> 3-Dehydro-6-deoxoteasterone. Reaction R07791. No gene is listed for this step.
5. 3-Dehydro-6-deoxoteasterone => 6-Deoxotyphasterol. Reaction R07473. No gene is listed for this step.
6. 6-Deoxotyphasterol <=> 6-Deoxocastasterone. 6-Deoxotyphasterol + NADPH + H+ + Oxygen <=> 6-Deoxocastasterone + NADP+ + H2O (R07474, EC 1.14.-.-). Catalysed by typhasterol/6-deoxotyphasterol 2alpha-hydroxylase: 101762511, 101762915, 111255670.
7. 6-Deoxocastasterone <=> 6alpha-Hydroxycastasterone. 6-Deoxocastasterone + Oxygen + [Reduced NADPH---hemoprotein reductase] <=> 6alpha-Hydroxycastasterone + H2O + [Oxidized NADPH---hemoprotein reductase] (R07450, EC 1.14.14.179). Catalysed by brassinosteroid 6-oxygenase: 101770408.
8. 6alpha-Hydroxycastasterone <=> Castasterone. 6alpha-Hydroxycastasterone + Oxygen + [Reduced NADPH---hemoprotein reductase] <=> Castasterone + 2 H2O + [Oxidized NADPH---hemoprotein reductase] (R07451, EC 1.14.14.179). Catalysed by brassinosteroid 6-oxygenase: 101770408.

[Reaction sequence 38 (genes listed for only part of it)]
1. Ammonia <=> L-Glutamine. ATP + L-Glutamate + Ammonia <=> ADP + Orthophosphate + L-Glutamine (R00253, EC 6.3.1.2). Catalysed by glutamine synthetase: 101754854, 101757176, 101764285, 101772334.
2. L-Glutamine <=> Carbamoyl phosphate. 2 ATP + L-Glutamine + HCO3- + H2O <=> 2 ADP + Orthophosphate + L-Glutamate + Carbamoyl phosphate (R00575, EC 6.3.5.5). Catalysed by carbamoyl-phosphate synthase large subunit: 101771766; carbamoyl-phosphate synthase small subunit: 101760597.
3. Carbamoyl phosphate <=> L-Citrulline. Carbamoyl phosphate + L-Ornithine <=> Orthophosphate + L-Citrulline (R01398, EC 2.1.3.3). Catalysed by ornithine carbamoyltransferase: 101785690.
4. L-Citrulline <=> N-(L-Arginino)succinate. ATP + L-Citrulline + L-Aspartate <=> AMP + Diphosphate + N-(L-Arginino)succinate (R01954, EC 6.3.4.5). Catalysed by argininosuccinate synthase: 101753076.
5. N-(L-Arginino)succinate <=> L-Arginine. N-(L-Arginino)succinate <=> Fumarate + L-Arginine (R01086, EC 4.3.2.1). Catalysed by argininosuccinate lyase: 101754451, 101757566.
6. L-Arginine <=> CO2 + Ammonia. Reaction R13308. No gene is listed for this step.

[Reaction sequence 39 (genes listed for only part of it)]
1. L-Valine <=> 3-Methyl-2-oxobutanoic acid. Reaction R01214 (101762712, 101764742, 101776890, 101783509, 101784788), as in step 5 of reaction sequence 7.
2. 3-Methyl-2-oxobutanoic acid <=> 2-Dehydropantoate. 5,10-Methylenetetrahydrofolate + 3-Methyl-2-oxobutanoic acid + H2O <=> Tetrahydrofolate + 2-Dehydropantoate (R01226, EC 2.1.2.11). Catalysed by 3-methyl-2-oxobutanoate hydroxymethyltransferase: 101755554.
3. 2-Dehydropantoate <=> (R)-Pantoate. Reaction R02472. No gene is listed for this step.
4. New starting compound: L-Aspartate <=> beta-Alanine. L-Aspartate <=> beta-Alanine + CO2 (R00489, EC 4.1.1.15). Catalysed by glutamate decarboxylase: 101755874, 101761228, 101772493, 101773899, 101777099.
5. (R)-Pantoate + beta-Alanine <=> Pantothenate. ATP + (R)-Pantoate + beta-Alanine <=> AMP + Diphosphate + Pantothenate (R02473, EC 6.3.2.1). Catalysed by pantoate--beta-alanine ligase: 101776055.

[Reaction sequence 40 (genes listed for only part of it)]
1. L-Tyrosine <=> N-Hydroxy-L-tyrosine. L-Tyrosine + Oxygen + [Reduced NADPH---hemoprotein reductase] <=> N-Hydroxy-L-tyrosine + [Oxidized NADPH---hemoprotein reductase] + H2O (R00730, EC 1.14.14.36). Catalysed by tyrosine N-monooxygenase: 101771875, 101781613.
2. N-Hydroxy-L-tyrosine <=> N,N-Dihydroxy-L-tyrosine. N-Hydroxy-L-tyrosine + Oxygen + [Reduced NADPH---hemoprotein reductase] <=> N,N-Dihydroxy-L-tyrosine + [Oxidized NADPH---hemoprotein reductase] + H2O (R04460, EC 1.14.14.36). Catalysed by tyrosine N-monooxygenase: 101771875, 101781613.
3. N,N-Dihydroxy-L-tyrosine <=> (E)-4-Hydroxyphenylacetaldoxime. N,N-Dihydroxy-L-tyrosine <=> (E)-4-Hydroxyphenylacetaldehyde oxime + CO2 + H2O (R07190, EC 1.14.14.36). Catalysed by tyrosine N-monooxygenase: 101771875, 101781613.
4. (E)-4-Hydroxyphenylacetaldoxime <=> (S)-4-Hydroxymandelonitrile. (E)-4-Hydroxyphenylacetaldehyde oxime + [Reduced NADPH---hemoprotein reductase] + Oxygen <=> (S)-4-Hydroxymandelonitrile + [Oxidized NADPH---hemoprotein reductase] + 2 H2O (R05728, EC 1.14.14.37). Catalysed by 4-hydroxyphenylacetaldehyde oxime monooxygenase: 101753396, 101754601, 101756641, 101762885, 101769877, 101772694, 101783611, 101784688, 101785891.
5. (S)-4-Hydroxymandelonitrile <=> Dhurrin. Reaction R04296. No gene is listed for this step.

[Reaction sequence 41 (genes listed for only part of it)]
1. D-Glucose 1-phosphate <=> ADP-glucose. ATP + D-Glucose 1-phosphate <=> Diphosphate + ADP-glucose (R00948, EC 2.7.7.27). Catalysed by glucose-1-phosphate adenylyltransferase: 101755337, 101759783, 101765110, 101768017, 101770526, 101786924.
2. ADP-glucose <=> Amylose. ADP-glucose + Amylose <=> ADP + Amylose (R02421, EC 2.4.1.21, 2.4.1.242). Catalysed by starch synthase: 101752753, 101758779, 101761472, 101763655, 101774804, 101781445, 101785561, 101786898; granule-bound starch synthase: WAXY (101761090), 101786779.
3. Amylose <=> Starch (R02110, EC 2.4.1.18). Catalysed by 1,4-alpha-glucan branching enzyme: 101755745, 101774505, 101778660, 101781208.
4. Starch <=> Maltodextrin. Starch + n H2O <=> (n+1) Maltodextrin (R11261, EC 3.2.1.68). Catalysed by isoamylase: 101764238, 101785182, 101786833.
5. Maltodextrin <=> 1-alpha-D-[(1->4)-alpha-D-Glucosyl](n-1)-alpha-D-glucopyranoside. Reaction R01824. No gene is listed for this step.
6. 1-alpha-D-[(1->4)-alpha-D-Glucosyl](n-1)-alpha-D-glucopyranoside <=> alpha,alpha-Trehalose. Reaction R11256. No gene is listed for this step.

[Reaction sequence 42]
1. Chorismate <=> Prephenate. Reaction R01715 (101756378, 101783394, 101785830), as in step 1 of reaction sequence 31.
2. Prephenate <=> Phenylpyruvate. Prephenate <=> Phenylpyruvate + H2O + CO2 (R01373, EC 4.2.1.51, 4.2.1.91). Catalysed by arogenate/prephenate dehydratase: 101752507, 101753169, 101755353, 101761099, 101769197, 101784132.
3. Phenylpyruvate <=> L-Phenylalanine. L-Phenylalanine + 2-Oxoglutarate <=> Phenylpyruvate + L-Glutamate (R00694, EC 2.6.1.1, 2.6.1.5, 2.6.1.9). Catalysed by aspartate aminotransferase, chloroplastic: 101754781; tyrosine aminotransferase: 101755781, 101758101, 101769783, 101770190, 101771219, 101782097, 101785339; histidinol-phosphate aminotransferase: 101765452; aspartate aminotransferase, cytoplasmic: 101771115; aspartate aminotransferase, mitochondrial: 101760319, 101784980; bifunctional aspartate aminotransferase and glutamate/aspartate-prephenate aminotransferase: 101768098.

[Reaction sequence 43]
1. p-Coumaroyl-CoA <=> Isoliquiritigenin. p-Coumaroyl-CoA + 3 Malonyl-CoA + NADPH + H+ <=> Isoliquiritigenin + 4 CoA + 3 CO2 + NADP+ + H2O (R06568, EC 2.3.1.170). Catalysed by chalcone synthase: 101760249, 101773427, 101774247, 101774657, 101783722.
2. Isoliquiritigenin <=> Liquiritigenin (R06556, EC 5.5.1.6). Catalysed by chalcone isomerase: 101769182, 111256611, 111257983.

[Further reactions]
trans,trans-Farnesyl diphosphate <=> Presqualene diphosphate. 2 trans,trans-Farnesyl diphosphate <=> Diphosphate + Presqualene diphosphate (R00702, EC 2.5.1.21). Catalysed by farnesyl-diphosphate farnesyltransferase: 101779179.
Presqualene diphosphate <=> Squalene. Presqualene diphosphate + NADPH + H+ <=> Diphosphate + Squalene + NADP+ (R02872, EC 2.5.1.21). Catalysed by farnesyl-diphosphate farnesyltransferase: 101779179.
Squalene <=> (S)-2,3-Epoxysqualene. Squalene + Oxygen + [Reduced NADPH---hemoprotein reductase] <=> (S)-2,3-Epoxysqualene + [Oxidized NADPH---hemoprotein reductase] + H2O (R02874, EC 1.14.14.17). Catalysed by squalene monooxygenase: 101777295.
Lanosterol <=> 4,4-Dimethyl-5alpha-cholesta-8,14,24-trien-3beta-ol. Lanosterol + 3 [Reduced NADPH---hemoprotein reductase] + 3 Oxygen <=> 4,4-Dimethyl-5alpha-cholesta-8,14,24-trien-3beta-ol + Formate + 3 [Oxidized NADPH---hemoprotein reductase] + 4 H2O (R05640, EC 1.14.14.154). Catalysed by sterol 14alpha-demethylase: 101767793, 101783068, 101783468, 101784673.
4,4-Dimethyl-5alpha-cholesta-8,14,24-trien-3beta-ol <=> 14-Demethyllanosterol. 14-Demethyllanosterol + NADP+ <=> 4,4-Dimethyl-5alpha-cholesta-8,14,24-trien-3beta-ol + NADPH + H+ (R05639, EC 1.3.1.70). Catalysed by Delta14-sterol reductase: 101752761.
Zymosterol <=> Fecosterol. S-Adenosyl-L-methionine + Zymosterol <=> S-Adenosyl-L-homocysteine + Fecosterol (R04427, EC 2.1.1.41). Catalysed by sterol 24-C-methyltransferase: 101753762, 101756008, 101780888.
Isopentenyl phosphate <=> Isopentenyl diphosphate. ATP + Isopentenyl phosphate <=> ADP + Isopentenyl diphosphate (R10093, EC 2.7.4.26). Catalysed by isopentenyl phosphate kinase: 101785538.
(+)-Pinoresinol <=> Lariciresinol. Lariciresinol + NADP+ <=> (+)-Pinoresinol + NADPH + H+ (R10225, EC 1.23.1.1). Catalysed by pinoresinol/lariciresinol reductase: 101764846, 101781583.
Lariciresinol <=> Secoisolariciresinol. Secoisolariciresinol + NADP+ <=> Lariciresinol + NADPH + H+ (R10226, EC 1.23.1.2). Catalysed by pinoresinol/lariciresinol reductase: 101764846, 101781583.
4-Hydroxybenzoate + all-trans-Polyprenyl diphosphate <=> 4-Hydroxy-3-polyprenylbenzoate. all-trans-Polyprenyl diphosphate + 4-Hydroxybenzoate <=> 4-Hydroxy-3-polyprenylbenzoate + Diphosphate (R05000, EC 2.5.1.39). Catalysed by 4-hydroxybenzoate polyprenyltransferase: 101772033, 101784500.
2-Methoxy-6-all-trans-polyprenyl-1,4-benzoquinol <=> 5-Methoxy-2-methyl-3-(all-trans-polyprenyl)benzene-1,4-diol. S-Adenosyl-L-methionine + 2-Methoxy-6-all-trans-polyprenyl-1,4-benzoquinol <=> S-Adenosyl-L-homocysteine + 5-Methoxy-2-methyl-3-(all-trans-polyprenyl)benzene-1,4-diol (R09737, EC 2.1.1.201). Catalysed by 2-methoxy-6-polyprenyl-1,4-benzoquinol methylase: 101754680.
3,4-Dihydroxy-L-phenylalanine <=> 4,5-seco-Dopa. 3,4-Dihydroxy-L-phenylalanine + Oxygen <=> 4,5-seco-Dopa (R08836, EC 1.13.11.-). Catalysed by 4,5-DOPA dioxygenase extradiol: 101763817, 101764620, 101772330.
Indoleglycerol phosphate <=> Indole. Indoleglycerol phosphate <=> Indole + D-Glyceraldehyde 3-phosphate (R02340, EC 4.1.2.8, 4.2.1.20). Catalysed by tryptophan synthase alpha chain: 101767567, 101772614; tryptophan synthase beta chain: 101779517; tryptophan synthase beta chain: 101784449; indole-3-glycerol-phosphate lyase: 101766758, 101767173.
DIBOA <=> DIBOA-glucoside. UDP-glucose + DIBOA <=> UDP + DIBOA-glucoside (R07426, EC 2.4.1.202). Catalysed by UDP-glucosyltransferase BX8/BX9: 101752637, 101753321, 101778310, 101780325, 101784691, 101785893.
DIBOA-glucoside <=> TRIBOA-glucoside. DIBOA-glucoside + 2-Oxoglutarate + Oxygen <=> TRIBOA-glucoside + Succinate + CO2 (R08972, EC 1.14.11.59). Catalysed by 2,4-dihydroxy-1,4-benzoxazin-3-one-glucoside dioxygenase: 101778204, 101781203.
Canthaxanthin <=> Phoenicoxanthin. Canthaxanthin + 2 Reduced ferredoxin + H+ + Oxygen <=> Phoenicoxanthin + 2 Oxidized ferredoxin + H2O (R07568, EC 1.14.15.24). Catalysed by beta-carotene 3-hydroxylase: 101757118, 101770294.
Phoenicoxanthin <=> Astaxanthin. Phoenicoxanthin + 2 Reduced ferredoxin + H+ + Oxygen <=> Astaxanthin + 2 Oxidized ferredoxin + H2O (R07572, EC 1.14.15.24). Catalysed by beta-carotene 3-hydroxylase: 101757118, 101770294.
L-Arogenate <=> L-Phenylalanine. L-Arogenate <=> L-Phenylalanine + H2O + CO2 (R00691, EC 4.2.1.51, 4.2.1.91). Catalysed by arogenate/prephenate dehydratase: 101752507, 101753169, 101755353, 101761099, 101769197, 101784132.
L-Glutamate + L-Cysteine => gamma-L-Glutamyl-L-cysteine. ATP + L-Glutamate + L-Cysteine <=> ADP + Orthophosphate + gamma-L-Glutamyl-L-cysteine (R00894, EC 6.3.2.2). Catalysed by glutamate---cysteine ligase: 101753211, 101765990.
beta-Sitosterol <=> Stigmasterol. beta-Sitosterol + NADPH + H+ + Oxygen <=> Stigmasterol + NADP+ + 2 H2O (R07489, EC 1.14.19.41). Catalysed by sterol 22-desaturase: 101764868, 101770311.
24-Methylenecholesterol <=> 24-epi-Campesterol. 24-Methylenecholesterol + NADPH + H+ <=> 24-epi-Campesterol + NADP+ (R11096, EC 1.3.1.-). Catalysed by Delta24-sterol reductase: 101752839, 101757042.
24-epi-Campesterol <=> Brassicasterol. 24-epi-Campesterol + NADPH + H+ + Oxygen <=> Brassicasterol + NADP+ + 2 H2O (R11097, EC 1.14.19.41). Catalysed by sterol 22-desaturase: 101764868, 101770311.
Campest-4-en-3-one <=> 5alpha-Campestan-3-one. Campest-4-en-3-one + NADPH + H+ <=> 5alpha-Campestan-3-one + NADP+ (R07429, EC 1.3.1.22). Catalysed by steroid 5-alpha-reductase: 101786218.
Campestanol <=> 6-Deoxocathasterone. Campestanol + Oxygen + [Reduced NADPH---hemoprotein reductase] <=> 6-Deoxocathasterone + [Oxidized NADPH---hemoprotein reductase] + H2O (R07454, EC 1.14.14.178). Catalysed by steroid 22S-hydroxylase: 101770693; steroid 22S-hydroxylase: 101768860, 101769663.
6-Deoxoteasterone <=> 3-Dehydro-6-deoxoteasterone (R07449, EC 1.14.-.-). Catalysed by steroid 3-oxidase: 101764830, 101767613.
6-Deoxoteasterone <=> 3-Dehydro-6-deoxoteasterone. 6-Deoxoteasterone + [Reduced NADPH---hemoprotein reductase] + Oxygen <=> 3-Dehydro-6-deoxoteasterone + [Oxidized NADPH---hemoprotein reductase] + 2 H2O (R12965, EC 1.14.19.79). Catalysed by 3beta,22alpha-dihydroxysteroid 3-dehydrogenase: 101755217, 101768081.
6-Oxocampestanol <=> Cathasterone. 6-Oxocampestanol + Oxygen + NADPH <=> Cathasterone + NADP+ + H2O (R07430, EC 1.14.13.-). Catalysed by steroid 22S-hydroxylase: 101770693.
Teasterone <=> 3-Dehydroteasterone (R07444, EC 1.14.-.-). Catalysed by steroid 3-oxidase: 101764830, 101767613.
Typhasterol <=> Castasterone. Typhasterol + NADPH + H+ + Oxygen <=> Castasterone + NADP+ + H2O (R07470, EC 1.14.-.-). Catalysed by typhasterol/6-deoxotyphasterol 2alpha-hydroxylase: 101762511, 101762915, 111255670.
trans,trans-Farnesyl diphosphate <=> ditrans,polycis-Polyprenyl diphosphate. trans,trans-Farnesyl diphosphate + n Isopentenyl diphosphate <=> ditrans,polycis-Polyprenyl diphosphate + n Diphosphate (R05556, EC 2.5.1.87). Catalysed by ditrans,polycis-polyprenyl diphosphate synthase: 101753057, 101759459, 101760549, 101762590, 101765166, 101767431, 101769118, 101772760, 101775484, 101775901, 101778927, 101780870.
trans,trans-Farnesyl diphosphate <=> beta-Farnesene. trans,trans-Farnesyl diphosphate <=> beta-Farnesene + Diphosphate (R08695, EC 4.2.3.47). Catalysed by acyclic sesquiterpene synthase: 101771563.
trans,trans-Farnesyl diphosphate <=> S-Farnesyl protein. trans,trans-Farnesyl diphosphate + Protein-cysteine <=> S-Farnesyl protein + Diphosphate (R09844, EC 2.5.1.58). Catalysed by protein farnesyltransferase subunit beta: 101777190; protein farnesyltransferase/geranylgeranyltransferase type-1 subunit alpha: 101755480.
S-Farnesyl protein <=> Protein C-terminal S-farnesyl-L-cysteine. S-Farnesyl protein + H2O <=> Protein C-terminal S-farnesyl-L-cysteine + Peptide (R09845, EC 3.4.24.84). Catalysed by STE24 endopeptidase: 101757083; intramembrane prenyl-peptidase: 101784292.
Protein C-terminal S-farnesyl-L-cysteine <=> Protein C-terminal S-farnesyl-L-cysteine methyl ester. S-Adenosyl-L-methionine + Protein C-terminal S-farnesyl-L-cysteine <=> S-Adenosyl-L-homocysteine + Protein C-terminal S-farnesyl-L-cysteine methyl ester (R04496, EC 2.1.1.100). Catalysed by protein-S-isoprenylcysteine O-methyltransferase: 101778469.
Farnesylcysteine <=> 2-trans,6-trans-Farnesal. Farnesylcysteine + Oxygen + H2O <=> 2-trans,6-trans-Farnesal + L-Cysteine + Hydrogen peroxide (R09562, EC 1.8.3.5, 1.8.3.6). Catalysed by prenylcysteine oxidase / farnesylcysteine lyase: 101780490.
Protein C-terminal S-farnesyl-L-cysteine <=> Protein C-terminal S-farnesyl-L-cysteine methyl ester. Protein C-terminal S-farnesyl-L-cysteine + Methanol <=> Protein C-terminal S-farnesyl-L-cysteine methyl ester + H2O (R09846, EC 3.1.1.-). Catalysed by prenylcysteine alpha-carboxyl methylesterase: 101764876, 101773207, 101781367.
Lanosterol <=> 4,4-Dimethyl-5alpha-cholesta-8,14,24-trien-3beta-ol. Lanosterol + 6 Reduced ferredoxin + 6 H+ + 3 Oxygen <=> 4,4-Dimethyl-5alpha-cholesta-8,14,24-trien-3beta-ol + Formate + 6 Oxidized ferredoxin + 4 H2O (R12323, EC 1.14.15.36). Catalysed by sterol 14alpha-demethylase: 101767793, 101783068, 101783468, 101784673.
Zymosterol <=> 5alpha-Cholest-8-en-3beta-ol. Zymosterol + NADPH + H+ <=> 5alpha-Cholest-8-en-3beta-ol + NADP+ (R07498, EC 1.3.1.72). Catalysed by Delta24-sterol reductase: 101752839, 101757042.
Acyl-carrier protein + Malonyl-CoA <=> Malonyl-[acyl-carrier protein]. Malonyl-CoA + Acyl-carrier protein <=> CoA + Malonyl-[acyl-carrier protein] (R01626, EC 2.3.1.39). Catalysed by [acyl-carrier-protein] S-malonyltransferase: 101785376.
Acetyl-CoA + Oxaloacetate <=> Citrate. ATP + Citrate + CoA <=> ADP + Orthophosphate + Acetyl-CoA + Oxaloacetate (R00352, EC 2.3.3.8). Catalysed by ATP citrate (pro-S)-lyase: 101758485, 101766243, 101784412.
Acetyl-CoA <=> Malonyl-CoA. ATP + Acetyl-CoA + HCO3- <=> ADP + Orthophosphate + Malonyl-CoA (R00742, EC 6.4.1.2). Catalysed by acetyl-CoA carboxylase / biotin carboxylase 1: 101776467, 101781270.
Acetaldehyde <=> Acetate. Acetaldehyde + NAD+ + H2O <=> Acetate + NADH + H+ (R00710, EC 1.2.1.3). Catalysed by aldehyde dehydrogenase (NAD+): 101755454, 101761749, 101762488, 101762799, 101777230, 101782764; aldehyde dehydrogenase family 7 member A1: 101759802.
Acetate <=> Acetyl-CoA. ATP + Acetate + CoA <=> AMP + Diphosphate + Acetyl-CoA (R00235, EC 6.2.1.1). Catalysed by acetyl-CoA synthetase: 101767488, 101776963; acetate/butyrate---CoA ligase: 101758375, 101758784.
Propanoyl-CoA + Acetyl-CoA <=> 2-Methylacetoacetyl-CoA. Propanoyl-CoA + Acetyl-CoA <=> CoA + 2-Methylacetoacetyl-CoA (R00927, EC 2.3.1.16). Catalysed by acetyl-CoA acyltransferase 1: 101762691, 101777905.
cis-beta-D-Glucosyl-2-hydroxycinnamate <=> cis-2-Hydroxycinnamate. cis-beta-D-Glucosyl-2-hydroxycinnamate + H2O <=> cis-2-Hydroxycinnamate + D-Glucose (R04998, EC 3.2.1.21). Catalysed by beta-glucosidase: 101756274, 101758109, 101759340, 101765089, 101765240, 101765746, 101766064, 101768820, 101769477, 101777376, 101777786, 101778196, 101779998, 101780406, 101780809, 101783253, 101784113, 101784519, 101786459; beta-glucosidase: 101764712, 101766477, 101767433, 101768377, 101770565, 101772606, 101773011, 101773215, 101775239, 101781781, 101781918, 101782321; beta-glucosidase: 101756027, 101775205, 101775482, 101775884, 101776290, 101776688, 101777643, 101780657, 101781059, 101782271.
trans-Cinnamate <=> Cinnamoyl-CoA. ATP + trans-Cinnamate + CoA <=> AMP + Diphosphate + Cinnamoyl-CoA (R02255, EC 6.2.1.12). Catalysed by 4-coumarate--CoA ligase: 101757683, 101762300, 101764384, 101766826, 101769243, 101769729, 101770138, 101773471, 101774168, 101775054, 101776033, 101776259, 101776596, 101780161, 101781346, 101781746.
Cinnamoyl-CoA <=> p-Coumaroyl-CoA. Cinnamoyl-CoA + [Reduced NADPH---hemoprotein reductase] + Oxygen <=> p-Coumaroyl-CoA + [Oxidized NADPH---hemoprotein reductase] + H2O (R08815, EC 1.14.14.91). Catalysed by trans-cinnamate 4-monooxygenase: 101768416, 101773281.
p-Coumaroyl-CoA <=> p-Coumaroyl quinic acid. p-Coumaroyl-CoA + Quinate <=> CoA + p-Coumaroyl quinic acid (R07432, EC 2.3.1.133). Catalysed by shikimate O-hydroxycinnamoyltransferase: 101753438, 101755357, 101760763, 101761166, 101766579, 101772566, 101772973, 101777158, 101777570, 101778570, 101778785.
p-Coumaroyl quinic acid <=> Chlorogenate. p-Coumaroyl quinic acid + [Reduced NADPH---hemoprotein reductase] + Oxygen <=> Chlorogenate + [Oxidized NADPH---hemoprotein reductase] + H2O (R04342, EC 1.14.14.96). Catalysed by 5-O-(4-coumaroyl)-D-quinate 3'-monooxygenase: 101771055.
Caffeoyl-CoA <=> Chlorogenate. Caffeoyl-CoA + Quinate <=> CoA + Chlorogenate (R01945, EC 2.3.1.133). Catalysed by shikimate O-hydroxycinnamoyltransferase: 101753438, 101755357, 101760763, 101761166, 101766579, 101772566, 101772973, 101777158, 101777570, 101778570, 101778785.
Caffeoyl-CoA <=> Eriodictyol chalcone. Caffeoyl-CoA + 3 Malonyl-CoA <=> Eriodictyol chalcone + 4 CoA + 3 CO2 (R07988, EC 2.3.1.74). Catalysed by chalcone synthase: 101760249, 101773427, 101774247, 101774657, 101783722.
p-Coumaroyl-CoA <=> Bisdemethoxycurcumin. 2 p-Coumaroyl-CoA + Malonyl-CoA + H2O <=> 3 CoA + Bisdemethoxycurcumin + 2 CO2 (R10233, EC 2.3.1.211). Catalysed by bisdemethoxycurcumin synthase: 101754841, 101755242, 101758341, 101759154, 101759479, 101759670, 101759838, 101760477, 101764244, 101776434, 101777243, 101777759.
Very-long-chain acyl-CoA + Malonyl-CoA <=> Very-long-chain 3-oxoacyl-CoA. Very-long-chain acyl-CoA + Malonyl-CoA <=> Very-long-chain 3-oxoacyl-CoA + CO2 + CoA (R10825, EC 2.3.1.199). Catalysed by 3-ketoacyl-CoA synthase: 101753278, 101753692, 101753879, 101754100, 101754757, 101756089, 101757173, 101757564, 101759056, 101759515, 101759842, 101760099, 101761757, 101764380, 101766849, 101768080, 101770003, 101770835, 101771353, 101772648, 101777644, 101778092, 101778317, 101778938, 101784442, 101784847, 101785243, 101785644, 101786446, 111257331.
Malonyl-CoA <=> Dodecanoyl-[acyl-carrier protein]. Malonyl-CoA + Acetyl-CoA <=> Dodecanoyl-[acyl-carrier protein] (R11671). Catalysed by 3-oxoacyl-[acyl-carrier protein] reductase: 101756226, 101767979, 101768031, 101768379, 101769408, 101774116, 101776165, 101776939, 101782879; enoyl-[acyl-carrier protein] reductase I: 101763044, 101774372; [acyl-carrier-protein] S-malonyltransferase: 101785376.
4-Hydroxybenzoate + all-trans-Nonaprenyl diphosphate <=> 3-Nonaprenyl-4-hydroxybenzoate. all-trans-Nonaprenyl diphosphate + 4-Hydroxybenzoate <=> Diphosphate + 3-Nonaprenyl-4-hydroxybenzoate (R07273, EC 2.5.1.39). Catalysed by 4-hydroxybenzoate polyprenyltransferase: 101772033, 101784500.
(9Z,12Z,15Z)-Octadecatrienoic acid <=> 9(S)-HPOT. (9Z,12Z,15Z)-Octadecatrienoic acid + Oxygen <=> 9(S)-HPOT (R07864, EC 1.13.11.12). Catalysed by lipoxygenase: 101772084, 101772546, 101778990, 101783519, 101784066, 101785224.

This pathway is Biosynthesis of secondary metabolites - Setaria italica (foxtail millet).
KEGG pathway sita01110
